One subsystem of AGORA2 Klebsiella pneumoniae DMC0526, a genome-scale metabolic model of Klebsiella pneumoniae DMC0526, version 2.01: 48 reactions and 99 genes.
Reactions are grouped by the subsystem they have in other AGORA2 strains.

1. 1-Pyrroline-4-hydroxy-2-carboxylate aminohydrolase (decyclizing), EC 3.5.4.22
   1-Pyrroline-4-hydroxy-2-carboxylate + H2O + H+ ⇌ 2,5-Dioxopentanoate + Ammonium  (cytoplasm)
   Genes: HK54_RS15210 or WP_004152032.1

2. trans-4-Hydroxy-L-proline 2-epimerase, EC 5.1.1.8
   trans-4-hydroxy-L-proline ⇌ cis-4-Hydroxy-D-proline  (cytoplasm)
   Genes: WP_002912648.1

3. 5-deoxyadenosine nuclosidase
   5-Deoxyadenosine + H2O → 5-deoxyribose + Adenine  (cytoplasm)

4. N-acetylornithine carbamoyltransferase, EC 2.1.3.9
   N(2)-acetyl-L-ornithine + Carbamoyl phosphate → N-Acetyl-L-citrulline + phosphate  (cytoplasm)
   Genes: HK54_RS21490 or WP_002913734.1 or HK54_RS0126780 or WP_002893603.1 or WP_002895753.1 or WP_002916513.1 or WP_002893604.1 or WP_002895757.1

5. Trans-aconitate methyltransferase, EC 2.1.1.144
   trans-Aconitate + S-Adenosyl-L-methionine → E-3-carboxy-2-pentenedioate 6-methyl ester + S-Adenosyl-L-homocysteine  (cytoplasm)
   Genes: WP_004151628.1 or HK54_RS17920

6. S-Adenosyl-L-methionine:[myelin-basic-protein]-arginine N-omega methyltransferase
   S-Adenosyl-L-methionine + [Myeline basic protein] L-arginine ⇌ S-Adenosyl-L-homocysteine + H+ + [Myeline basic protein] N(omega)-methyl-L-arginine  (cytoplasm)
   Genes: WP_002894756.1 or WP_004151753.1

7. acetylornithine transaminase, EC 2.6.1.11
   N(2)-acetyl-L-ornithine + 2-Oxoglutarate ⇌ 2-acetamido-5-oxopentanoate + L-glutamate  (cytoplasm)
   Genes: 1284796.3.1144_7.peg

8. glutamate 5-kinase, EC 2.7.2.11
   ATP + L-glutamate → ADP + L-Glutamate 5-phosphate  (cytoplasm)
   Genes: 1284796.3.178.peg

9. Glutamate-5-semialdehyde dehydrogenase, reversible, EC 1.2.1.41
   L-Glutamate 5-phosphate + H+ + NADPH ⇌ L-Glutamate 5-semialdehyde + NADP+ + phosphate  (cytoplasm)
   Genes: 1284796.3.177.peg

10. ornithine transacetylase, EC 2.3.1.35
   N(2)-acetyl-L-ornithine + L-glutamate ⇌ N-acetyl-L-glutamate(2-) + Ornithine  (cytoplasm)
   Genes: 1284796.3.1145_17.peg or 1284796.3.1689_17.peg

11. acetylglutamate kinase, EC 2.7.2.8
   N-acetyl-L-glutamate(2-) + ATP → N-acetyl-L-gamma-glutamyl phosphate(3-) + ADP  (cytoplasm)
   Genes: HK54_RS21075 or WP_002883014.1 or WP_002883014.1 or HK54_RS21075

12. L-Arginine:glycine amidinotransferase
   4-Aminobutanoate + L-arginine ⇌ 4-Guanidinobutanoate + Ornithine  (cytoplasm)
   Genes: WP_002887897.1 or HK54_RS21495 or HK54_RS21045 or WP_002913732.1 or HK54_RS16375

13. 4-Guanidinobutanoate amidinohydrolase
   4-Guanidinobutanoate + H2O ⇌ 4-Aminobutanoate + Urea  (cytoplasm)
   Genes: WP_002894156.1 or HK54_RS13745 or WP_002920241.1 or HK54_RS08025 or HK54_RS07080

14. urease, EC 3.5.1.5
   H2O + 2 H+ + Urea → CO2 + 2 Ammonium  (cytoplasm)
   Genes: (HK54_RS04830 and HK54_RS04825 and HK54_RS04820) or (HK54_RS04815 and (WP_002916877.1 or HK54_RS04805) and (WP_004150924.1 or HK54_RS04810) and (HK54_RS04835 or WP_002916869.1))

15. Adenosylmethionine Decarboxylase, EC 4.1.1.50
   S-Adenosyl-L-methionine + H+ → S-Adenosylmethioninamine + CO2  (cytoplasm)
   Genes: HK54_RS16995

16. allophanate hydrolase, EC 3.5.1.54
   Allophanate + H2O + 3 H+ → 2 CO2 + 2 Ammonium  (cytoplasm)
   Genes: HK54_RS06010 and HK54_RS06015

17. amidase, EC 3.5.1.4
   4-Guanidinobutanamide + H2O → 4-Guanidinobutanoate + Ammonium  (cytoplasm)
   Genes: HK54_RS19755 or HK54_RS13885

18. amidase, EC 3.5.1.4
   H2O + 2-Phenylacetamide → Ammonium + phenylacetate  (cytoplasm)
   Genes: HK54_RS19755 or HK54_RS13885

19. amidase, EC 3.5.1.4
   Acetamide + H2O → Acetate + Ammonium  (cytoplasm)
   Genes: HK54_RS19755 or HK54_RS13885

20. amidase, EC 3.5.1.4
   Acrylamide + H2O → acrylate + Ammonium  (cytoplasm)
   Genes: HK54_RS13885 or HK54_RS19755

21. arginine decarboxylase, EC 4.1.1.19
   L-arginine + H+ → agmatinium(2+) + CO2  (cytoplasm)
   Genes: HK54_RS23215 or WP_002916576.1

22. agmatinase, EC 3.5.3.11
   agmatinium(2+) + H2O → Putrescine + Urea  (cytoplasm)
   Genes: WP_004151024.1 or HK54_RS23220 or WP_002916572.1

23. Spermidine:putrescine 4-aminobutyltransferase
   Putrescine + Spermidine ⇌ trimethylenediaminium + Homospermidine  (cytoplasm)
   Genes: HK54_RS21000

24. Putrescine:putrescine 4-aminobutyltransferase (ammonia-forming)
   2 Putrescine ⇌ Homospermidine + Ammonium  (cytoplasm)
   Genes: HK54_RS21000

25. Putrescine Transaminase, EC 2.6.1.29
   2-Oxoglutarate + Putrescine → 4-Aminobutanal + L-glutamate  (cytoplasm)
   Genes: HK54_RS04650 or WP_004174227.1

26. Arginine racemase
   L-arginine ⇌ D-arginine  (cytoplasm)
   Genes: HK54_RS11060 or HK54_RS14000

27. Arginine succinyltransferase, EC 2.3.1.109
   L-arginine + Succinyl-CoA → CoA + H+ + N2-Succinyl-L-arginine  (cytoplasm)
   Genes: WP_002901491.1 or HK54_RS24660 or WP_002902981.1 or HK54_RS10675

28. Succinylarginine dihydrolase, EC 2.6.1.69
   2 H2O + 2 H+ + N2-Succinyl-L-arginine → CO2 + 2 Ammonium + N2-Succinyl-L-ornithine  (cytoplasm)
   Genes: HK54_RS10685 or WP_002903055.1 or HK54_RS24670 or WP_002901534.1

29. Succinylornithine transaminase, EC 2.6.1.81
   2-Oxoglutarate + N2-Succinyl-L-ornithine → L-glutamate + N2-Succinyl-L-glutamate 5-semialdehyde  (cytoplasm)
   Genes: HK54_RS10670 or HK54_RS24655

30. Succinylglutamic semialdehyde dehydrogenase, EC 1.2.1.71
   H2O + NAD+ + N2-Succinyl-L-glutamate 5-semialdehyde → 2 H+ + NADH + N2-Succinyl-L-glutamate  (cytoplasm)
   Genes: HK54_RS10680 or HK54_RS24665

31. Succinylglutamate desuccinylase, EC 3.5.1.96
   H2O + N2-Succinyl-L-glutamate → L-glutamate + Succinate  (cytoplasm)
   Genes: HK54_RS24675 or WP_002903056.1 or WP_002901538.1 or HK54_RS10690 or WP_002903056.1 or WP_002901538.1 or HK54_RS24675 or HK54_RS10690

32. Creatinine iminohydrolase
   creatinine + H2O + H+ ⇌ N-Methylhydantoin + Ammonium  (cytoplasm)
   Genes: HK54_RS17760 or WP_002901778.1

33. L-Erythro-4-Hydroxyglutamate:2-Oxoglutarate Aminotransferase, EC 2.6.1.1
   2-Oxoglutarate + erythro-4-hydroxy-L-glutamate(1-) → 4-hydroxy-2-oxoglutarate(2-) + L-glutamate  (cytoplasm)
   Genes: HK54_RS10395 or HK54_RS13170 or HK54_RS15565 or HK54_RS19255 or HK54_RS13165

34. 2-dehydro-3-deoxy-phosphogluconate aldolase, EC 4.1.2.14
   4-hydroxy-2-oxoglutarate(2-) ⇌ glyoxylate + Pyruvate  (cytoplasm)
   Genes: (HK54_RS01345 and (HK54_RS13600 or HK54_RS01345)) or HK54_RS01345 or HK54_RS13600

35. gamma-glutamyl-gamma aminobutyric acid dehydrogenase, EC 1.2.1.-
   gamma-glutamyl-gamma-butyraldehyde + H2O + NADP+ ⇌ gamma-glutamyl-gamma aminobutyric acid + 2 H+ + NADPH  (cytoplasm)
   Genes: HK54_RS18980 or WP_002905425.1 or HK54_RS26285 or WP_002920570.1 or WP_002913227.1 or HK54_RS08270

36. Gamma-glutamyl-gamma aminobutyric acid dehydrogenase, NAD, EC 1.2.1.-
   gamma-glutamyl-gamma-butyraldehyde + H2O + NAD+ ⇌ gamma-glutamyl-gamma aminobutyric acid + 2 H+ + NADH  (cytoplasm)
   Genes: HK54_RS18980 or WP_002920570.1 or WP_002913227.1 or WP_002905425.1 or HK54_RS26285 or HK54_RS08270

37. methylthioadenosine nucleosidase, EC 3.2.2.16
   5-Methylthioadenosine + H2O → 5-Methylthio-D-ribose + Adenine  (cytoplasm)
   Genes: HK54_RS22935 and HK54_RS22935

38. 5-methylthioribose kinase, EC 2.7.1.100
   5-Methylthio-D-ribose + ATP → 5-Methylthio-5-deoxy-D-ribose 1-phosphate + ADP + H+  (cytoplasm)
   Genes: HK54_RS13715

39. 5-Methylthioribose-1-Phosphate Isomerase, EC 5.3.1.23
   5-Methylthio-5-deoxy-D-ribose 1-phosphate ⇌ 5-Methylthio-5-deoxy-D-ribulose 1-phosphate  (cytoplasm)
   Genes: HK54_RS13720

40. 5-Methylthio-5-Deoxy-D-Ribulose 1-Phosphate Dehydratase, EC 4.2.1.109
   5-Methylthio-5-deoxy-D-ribulose 1-phosphate → 2,3-diketo-5-methylthio-1-phosphopentane + H2O  (cytoplasm)
   Genes: HK54_RS13760

41. L-ProlineNADP+ 5-oxidoreductase, EC 1.5.1.2
   NADP+ + L-proline ⇌ 1-Pyrroline-5-carboxylate + 2 H+ + NADPH  (cytoplasm)
   Genes: WP_002890227.1 or HK54_RS15020

42. L-ProlineNAD+ 5-Oxidoreductase, EC 1.5.1.2, 1.5.99.8
   NAD+ + L-proline → 1-Pyrroline-5-carboxylate + 2 H+ + NADH  (cytoplasm)
   Genes: WP_002890227.1 or HK54_RS15020

43. Proline Dehydrogenase, EC 1.5.-.-, 1.5.99.8
   FAD + L-proline → 1-Pyrroline-5-carboxylate + FADH2 + H+  (cytoplasm)
   Genes: HK54_RS00810

44. Proline dehydrogenase (trans-4-Hydroxy-L-proline), EC 1.5.99.8
   trans-4-hydroxy-L-proline + FAD ⇌ L-1-Pyrroline-3-hydroxy-5-carboxylate + FADH2 + H+  (cytoplasm)
   Genes: HK54_RS00810

45. Glutathionylspermidine amidase, EC 3.5.1.78
   Glutathionylspermidine + H2O → Reduced glutathione + Spermidine  (cytoplasm)
   Genes: HK54_RS05090 or HK54_RS03510

46. Glutathionylspermidine synthetase, EC 6.3.1.8
   ATP + Reduced glutathione + Spermidine → ADP + Glutathionylspermidine + H+ + phosphate  (cytoplasm)
   Genes: HK54_RS05090

47. Spermidine acetyltransferase, EC 2.3.1.57
   Acetyl-CoA + Spermidine → N(1)-acetylspermidinium(2+) + CoA + H+  (cytoplasm)
   Genes: HK54_RS21165 or WP_002903719.1

48. Spermidine acetyltransferase (N8), EC 2.3.1.57, 2.6.1.29
   Acetyl-CoA + Spermidine → CoA + H+ + N(8)-acetylspermidinium(2+)  (cytoplasm)
   Genes: WP_002903719.1 or HK54_RS21165

Subsystem: Arginine and proline metabolism